D-Glutamine and D-glutamate metabolism in Prevotella denticola F0289
Subsystem of 767031.3 (emmamglass/PATHGENN), a genome-scale metabolic model of Prevotella denticola F0289. It holds 3 reactions and 3 genes.
The model file names no subsystems; reactions are grouped by the subsystem or pathway that their identifiers have in BiGG, VMH, KEGG or MetaCyc, so a group may be only a fragment of its pathway.
Gene identifiers with a prefix, such as pdn:HMPREF9137_0785, appear to be sequence matches in KEGG and can belong to other species.

- L-Alanine + UDP-MurNAc + ATP => ADP + UDP-N-acetylmuramoyl-L-alanine + Phosphate + H+ in the cytosol. UDP-N-acetylmuramate:L-alanine ligase (ADP-forming) (EC 6.3.2.8), encoded by pdn:HMPREF9137_0785.
- UDP-N-acetylmuramoyl-L-alanine + ATP + D-Glutamate => UDP-N-acetylmuramoyl-L-alanyl-D-glutamate + ADP + Phosphate + H+ in the cytosol. UDP-N-acetylmuramoyl-L-alanine:D-glutamate ligase(ADP-forming) (EC 6.3.2.9), encoded by pdn:HMPREF9137_0788.
- L-Glutamate <=> D-Glutamate in the cytosol. Glutamate Racemase (EC 5.1.1.3), encoded by pdn:HMPREF9137_0554.